KBase model GCF_000626675.1: Amino sugar and nucleotide sugar metabolism
Organism: Corynebacterium glyciniphilum AJ 3170
9 reactions and 8 genes.
The model file names no subsystems; reactions are grouped by the subsystem or pathway that their identifiers have in BiGG, VMH, KEGG or MetaCyc, so a group may be only a fragment of its pathway.

- H2O + N-Acetyl-D-glucosamine 6-phosphate ⇌ Acetate + D-Glucosamine phosphate in the cytosol. N-Acetyl-D-glucosamine-6-phosphate amidohydrolase (EC 3.5.1.25), encoded by CGLY_RS01470.
- H2O + D-Glucosamine phosphate → NH3 + D-fructose-6-phosphate in the cytosol. D-glucosamine-6-phosphate aminohydrolase (ketol isomerizing) (EC 3.5.99.6), encoded by CGLY_RS01475.
- D-Glucosamine1-phosphate ⇌ D-Glucosamine phosphate in the cytosol. D-Glucosamine 1-phosphate 1,6-phosphomutase (EC 5.4.2.10), encoded by CGLY_RS04005.
- NADP + UDP-MurNAc ⇌ NADPH + H+ + UDP-N-acetylglucosamine enolpyruvate in the cytosol. UDP-N-acetylmuramate:NADP+ oxidoreductase (EC 1.1.1.158, 1.3.1.98), encoded by CGLY_RS03130.
- UDP-N-acetylglucosamine + Phosphoenolpyruvate ⇌ Phosphate + UDP-N-acetylglucosamine enolpyruvate in the cytosol. Phosphoenolpyruvate:UDP-N-acetyl-D-glucosamine 1-carboxyvinyl-transferase (EC 2.5.1.7), encoded by CGLY_RS13045.
- H2O + Chitobiose → 2 N-Acetyl-D-glucosamine in the cytosol. chitobiose N-acetylglucosaminohydrolase (EC 3.2.1.52), encoded by CGLY_RS14965.
- Acetyl-CoA + D-Glucosamine1-phosphate → CoA + H+ + N-Acetyl-D-glucosamine1-phosphate in the cytosol. Acetyl-CoA:D-glucosamine-1-phosphate N-acetyltransferase (EC 2.3.1.157), encoded by CGLY_RS05130.
- UTP + N-Acetyl-D-glucosamine1-phosphate ⇌ PPi + UDP-N-acetylglucosamine in the cytosol. UTP:N-acetyl-alpha-D-glucosamine-1-phosphate uridylyltransferase (EC 2.7.7.23), encoded by CGLY_RS05130.
- UDP-N-acetylglucosamine ⇌ UDP-N-acetyl-D-galactosamine in the cytosol. UDP-N-acetyl-D-glucosamine 4-epimerase (EC 5.1.3.2, 5.1.3.7), encoded by CGLY_RS07990.